Pathway: Biosynthesis of secondary metabolites - Acetobacter pasteurianus IFO 3283-26 (part 2 of 2)
KEGG pathway apx01110
Organism: Acetobacter pasteurianus IFO 3283-26 (Prokaryotes > Bacteria > Alphaproteobacteria > Acetobacter)
The steps and any description are KEGG's general ones. This genome's genes are matched to them by orthology.
Only part of this genome's gene assignments is listed here.

[Further reactions]
  Acyl-carrier protein + Malonyl-CoA <=> Malonyl-[acyl-carrier protein]. Malonyl-CoA + Acyl-carrier protein <=> CoA + Malonyl-[acyl-carrier protein] (R01626, EC 2.3.1.39). Catalysed by [acyl-carrier-protein] S-malonyltransferase: APA26_11760.
  Acetyl-CoA <=> Malonyl-CoA. ATP + Acetyl-CoA + HCO3- <=> ADP + Orthophosphate + Malonyl-CoA (R00742, EC 6.4.1.2). Catalysed by acetyl-CoA carboxylase, biotin carboxylase subunit: APA26_20730, APA26_25210; acetyl-CoA carboxylase carboxyl transferase subunit alpha: APA26_07900; acetyl-CoA carboxylase carboxyl transferase subunit beta: APA26_26080.
  Acetaldehyde <=> Acetate. Acetaldehyde + NAD+ + H2O <=> Acetate + NADH + H+ (R00710, EC 1.2.1.3). Catalysed by aldehyde dehydrogenase (NAD+): APA26_20430.
  Acetate <=> Acetyl-CoA. ATP + Acetate + CoA <=> AMP + Diphosphate + Acetyl-CoA (R00235, EC 6.2.1.1). Catalysed by acetyl-CoA synthetase: APA26_03620, APA26_07080.
  Malonyl-CoA <=> Dodecanoyl-[acyl-carrier protein]. Malonyl-CoA + Acetyl-CoA <=> Dodecanoyl-[acyl-carrier protein] (R11671). Catalysed by 3-oxoacyl-[acyl-carrier protein] reductase: APA26_03300, APA26_05720, APA26_11750, APA26_22030, APA26_41590; enoyl-[acyl-carrier protein] reductase I: APA26_11520; [acyl-carrier-protein] S-malonyltransferase: APA26_11760.
  L-Aspartate <=> Oxaloacetate. L-Aspartate + 2-Oxoglutarate <=> Oxaloacetate + L-Glutamate (R00355, EC 2.6.1.1). Catalysed by aspartate aminotransferase: APA26_19530, APA26_19540, APA26_20750.
  Pyruvate <=> Phosphoenolpyruvate. ATP + Pyruvate <=> ADP + Phosphoenolpyruvate (R00200, EC 2.7.1.40). Catalysed by pyruvate kinase: APA26_06160.
  Pyruvate <=> Acetyl-CoA. Pyruvate + CoA + NAD+ <=> Acetyl-CoA + CO2 + NADH + H+ (R00209, EC 1.2.1.104). Catalysed by pyruvate dehydrogenase E1 component subunit alpha: APA26_12180; pyruvate dehydrogenase E1 component subunit beta: APA26_12170; dihydrolipoyl dehydrogenase: APA26_07680, APA26_12150; pyruvate dehydrogenase E2 component (dihydrolipoyllysine-residue acetyltransferase): APA26_05960, APA26_12160.
  Pyruvate <=> Acetyl-CoA. 2 Reduced ferredoxin + Acetyl-CoA + CO2 + 2 H+ <=> 2 Oxidized ferredoxin + Pyruvate + CoA (R01196, EC 1.2.7.1). Catalysed by pyruvate-ferredoxin/flavodoxin oxidoreductase: APA26_14730.
  3,4-Dihydroxy-L-phenylalanine <=> Dopamine. 3,4-Dihydroxy-L-phenylalanine <=> Dopamine + CO2 (R02080, EC 4.1.1.28). Catalysed by aromatic-L-amino-acid/L-tryptophan decarboxylase: APA26_11090.
  L-Tyrosine <=> 3-(4-Hydroxyphenyl)pyruvate. L-Tyrosine + 2-Oxoglutarate <=> 3-(4-Hydroxyphenyl)pyruvate + L-Glutamate (R00734, EC 2.6.1.1, 2.6.1.9). Catalysed by aspartate aminotransferase: APA26_19530, APA26_19540, APA26_20750; histidinol-phosphate aminotransferase: APA26_23090.
  L-Tyrosine <=> Tyramine. L-Tyrosine <=> Tyramine + CO2 (R00736, EC 4.1.1.28). Catalysed by aromatic-L-amino-acid/L-tryptophan decarboxylase: APA26_11090.
  Dimethylallyl diphosphate <=> tRNA containing 6-isopentenyladenosine. Dimethylallyl diphosphate + tRNA adenine <=> Diphosphate + tRNA containing 6-isopentenyladenosine (R01122, EC 2.5.1.75). Catalysed by tRNA dimethylallyltransferase: APA26_19280.
  Dimethylallyl diphosphate <=> 1-Hydroxy-2-methyl-2-butenyl 4-diphosphate. Dimethylallyl diphosphate + 2 Oxidized ferredoxin + H2O <=> 1-Hydroxy-2-methyl-2-butenyl 4-diphosphate + 2 Reduced ferredoxin + 2 H+ (R08210, EC 1.17.7.4). Catalysed by 4-hydroxy-3-methylbut-2-en-1-yl diphosphate reductase: lytB.
  Menaquinone <=> Menaquinol. Menaquinone + H+ + NADH <=> Menaquinol + NAD+ (R02964, EC 1.6.5.2). Catalysed by NAD(P)H dehydrogenase (quinone): APA26_18620.
  Phylloquinol <=> Phylloquinone. Phylloquinone + NADH + H+ <=> Phylloquinol + NAD+ (R03816, EC 1.6.5.2). Catalysed by NAD(P)H dehydrogenase (quinone): APA26_18620.
  (S)-2-Acetolactate <=> (R)-Acetoin. (S)-2-Acetolactate <=> (R)-Acetoin + CO2 (R02948, EC 4.1.1.5). Catalysed by acetolactate decarboxylase: aldC (APA26_03800).
  2-Oxoglutarate <=> Succinyl-CoA. 2-Oxoglutarate + CoA + NAD+ <=> Succinyl-CoA + CO2 + NADH + H+ (R08549, EC 1.2.1.105). Catalysed by 2-oxoglutarate dehydrogenase E1 component: APA26_07660; dihydrolipoyl dehydrogenase: APA26_07680, APA26_12150; 2-oxoglutarate dehydrogenase E2 component (dihydrolipoamide succinyltransferase): APA26_07670.
  L-Glutamate <=> 2-Oxoglutarate. 2 L-Glutamate + NADP+ <=> L-Glutamine + 2-Oxoglutarate + NADPH + H+ (R00114, EC 1.4.1.13). Catalysed by glutamate synthase (NADPH) large chain: APA26_19810; glutamate synthase (NADPH) small chain: APA26_19820.
  L-Glutamate <=> L-Glutamyl 5-phosphate. ATP + L-Glutamate <=> ADP + L-Glutamyl 5-phosphate (R00239, EC 2.7.2.11). Catalysed by glutamate 5-kinase: APA26_18840.
  L-Glutamate <=> N-Acetyl-L-glutamate. Acetyl-CoA + L-Glutamate <=> CoA + N-Acetyl-L-glutamate (R00259, EC 2.3.1.1). Catalysed by glutamate N-acetyltransferase / amino-acid N-acetyltransferase: argJ (APA26_26310).
  N-Acetyl-L-glutamate <=> N-Acetyl-L-glutamate 5-phosphate. ATP + N-Acetyl-L-glutamate <=> ADP + N-Acetyl-L-glutamate 5-phosphate (R02649, EC 2.7.2.8). Catalysed by acetylglutamate kinase: APA26_06680.
  Uroporphyrinogen I <=> Coproporphyrinogen I. Uroporphyrinogen I <=> Coproporphyrinogen I + 4 CO2 (R04972, EC 4.1.1.37). Catalysed by uroporphyrinogen decarboxylase: APA26_26790.
  Heme <=> Heme O. Heme + H2O + trans,trans-Farnesyl diphosphate <=> Heme O + Diphosphate (R07411, EC 2.5.1.141). Catalysed by heme o synthase: APA26_16820.
  Heme O <=> Heme A. Heme O + H2O + 2 Acceptor <=> Heme A + 2 Reduced acceptor (R07412, EC 1.17.99.9). Catalysed by heme a synthase: APA26_00780.
  Heme <=> Biliverdin-IX-delta. Heme + 3 Reduced acceptor + 3 Oxygen <=> Biliverdin-IX-delta + CO + Fe2+ + 3 Acceptor + 3 H2O (R11816, EC 1.14.99.58). Catalysed by heme oxygenase (biliverdin-IX-beta and delta-forming): APA26_14070.
  3-Phospho-D-glycerate <=> 3-Phospho-D-glyceroyl phosphate. ATP + 3-Phospho-D-glycerate <=> ADP + 3-Phospho-D-glyceroyl phosphate (R01512, EC 2.7.2.3). Catalysed by phosphoglycerate kinase: APA26_00370.
  3-Phospho-D-glycerate <=> 3-Phosphonooxypyruvate. 3-Phospho-D-glycerate + NAD+ <=> 3-Phosphonooxypyruvate + NADH + H+ (R01513, EC 1.1.1.95). Catalysed by D-3-phosphoglycerate dehydrogenase / 2-oxoglutarate reductase: APA26_11910.
  L-Serine <=> Pyruvate. L-Serine <=> Pyruvate + Ammonia (R00220, EC 4.3.1.19). Catalysed by threonine dehydratase: APA26_09850.
  L-Serine <=> O-Phospho-L-serine. O-Phospho-L-serine + H2O <=> L-Serine + Orthophosphate (R00582, EC 3.1.3.3). Catalysed by phosphoserine phosphatase: APA26_19290.
  O-Phospho-L-serine <=> 3-Phosphonooxypyruvate. O-Phospho-L-serine + 2-Oxoglutarate <=> 3-Phosphonooxypyruvate + L-Glutamate (R04173, EC 2.6.1.52). Catalysed by phosphoserine aminotransferase: APA26_00230.
  L-Cystathionine <=> L-Homocysteine. L-Cystathionine + H2O <=> L-Homocysteine + Ammonia + Pyruvate (R01286, EC 4.4.1.13). Catalysed by cysteine-S-conjugate beta-lyase: APA26_11930.
  L-Homocysteine <=> L-Methionine. 5-Methyltetrahydrofolate + L-Homocysteine <=> Tetrahydrofolate + L-Methionine (R00946, EC 2.1.1.13). Catalysed by 5-methyltetrahydrofolate--homocysteine methyltransferase: APA26_24490.
  2-(2'-Methylthio)ethylmalic acid <=> 3-(2'-Methylthio)ethylmalic acid (R08620, EC 4.2.1.170). Catalysed by 3-isopropylmalate/(R)-2-methylmalate dehydratase large subunit: APA26_17130.
  2-Oxo-5-methylthiopentanoic acid <=> Homomethionine. 2-Oxo-5-methylthiopentanoic acid + L-Amino acid <=> Homomethionine + 2-Oxo acid (R08622, EC 2.6.1.-). Catalysed by branched-chain amino acid aminotransferase: APA26_19460, APA26_21420.
  L-Homocysteine <=> L-Methionine. 5-Methyltetrahydropteroyltri-L-glutamate + L-Homocysteine <=> Tetrahydropteroyltri-L-glutamate + L-Methionine (R04405, EC 2.1.1.14). Catalysed by 5-methyltetrahydropteroyltriglutamate--homocysteine methyltransferase: APA26_42270.
  D-Glycerate <=> 2-Phospho-D-glycerate. D-Glycerate + ATP <=> 2-Phospho-D-glycerate + ADP (R08572, EC 2.7.1.165). Catalysed by glycerate 2-kinase: APA26_00840, APA26_05700.
  2-Phospho-D-glycerate <=> Phosphoenolpyruvate. 2-Phospho-D-glycerate <=> Phosphoenolpyruvate + H2O (R00658, EC 4.2.1.11). Catalysed by enolase 1/2/3: APA26_10980.
  2-Phospho-D-glycerate <=> 3-Phospho-D-glycerate (R01518, EC 5.4.2.12). Catalysed by 2,3-bisphosphoglycerate-independent phosphoglycerate mutase: APA26_09840.
  Ammonia <=> L-Glutamine. L-Glutamine + H2O <=> L-Glutamate + Ammonia (R00256, EC 3.5.1.2, 6.3.5.5). Catalysed by carbamoyl-phosphate synthase large subunit: APA26_09870; carbamoyl-phosphate synthase small subunit: APA26_09880; phosphoribosylformylglycinamidine synthase subunit PurQ / glutaminase: APA26_12030.
  L-Proline <=> (S)-1-Pyrroline-5-carboxylate. L-Proline + NAD+ <=> (S)-1-Pyrroline-5-carboxylate + NADH + H+ (R01248, EC 1.5.1.2). Catalysed by pyrroline-5-carboxylate reductase: APA26_26410.
  L-Proline <=> (S)-1-Pyrroline-5-carboxylate. L-Proline + NADP+ <=> (S)-1-Pyrroline-5-carboxylate + NADPH + H+ (R01251, EC 1.5.1.2). Catalysed by pyrroline-5-carboxylate reductase: APA26_26410.
  L-Proline <=> (S)-1-Pyrroline-5-carboxylate. L-Proline + Quinone <=> (S)-1-Pyrroline-5-carboxylate + Hydroquinone (R01253, EC 1.5.5.2). Catalysed by RHH-type transcriptional regulator, proline utilization regulon repressor / proline dehydrogenase / delta 1-pyrroline-5-carboxylate dehydrogenase: APA26_07050.
  ATP + Glycerol <=> ADP + sn-Glycerol 3-phosphate (R00847, EC 2.7.1.30). Catalysed by glycerol kinase: APA26_12550.
  Links D-Glyceraldehyde and D-Glycerate. D-Glyceraldehyde + NAD+ + H2O <=> D-Glycerate + NADH + H+ (R01752, EC 1.2.1.3). Catalysed by aldehyde dehydrogenase (NAD+): APA26_20430.
  CDP-diacylglycerol <=> Phosphatidylserine. CDP-diacylglycerol + L-Serine <=> CMP + Phosphatidylserine (R01800, EC 2.7.8.8). Catalysed by CDP-diacylglycerol---serine O-phosphatidyltransferase: APA26_07820.
  Phosphatidylserine <=> Phosphatidylethanolamine. Phosphatidylserine <=> Phosphatidylethanolamine + CO2 (R02055, EC 4.1.1.65). Catalysed by phosphatidylserine decarboxylase: APA26_07830.
  Phosphatidate <=> CDP-diacylglycerol. CTP + Phosphatidate <=> Diphosphate + CDP-diacylglycerol (R01799, EC 2.7.7.41). Catalysed by phosphatidate cytidylyltransferase: APA26_06530.
  Phosphatidate <=> 1-Acyl-sn-glycerol 3-phosphate. Phosphatidate + CoA <=> 1-Acyl-sn-glycerol 3-phosphate + Acyl-CoA (R02241, EC 2.3.1.51). Catalysed by 1-acyl-sn-glycerol-3-phosphate acyltransferase: APA26_07720.
  Phosphatidylcholine <=> 1,2-Diacyl-sn-glycerol. Phosphatidylcholine + H2O <=> 1,2-Diacyl-sn-glycerol + Choline phosphate (R01312, EC 3.1.4.3). Catalysed by phospholipase C: APA26_15180.
  Phosphatidylethanolamine <=> 1,2-Diacyl-sn-glycerol. Phosphatidylethanolamine + H2O <=> 1,2-Diacyl-sn-glycerol + Ethanolamine phosphate (R02052, EC 3.1.4.3). Catalysed by phospholipase C: APA26_15180.
  Phosphatidylethanolamine <=> Phosphatidyl-N-methylethanolamine. S-Adenosyl-L-methionine + Phosphatidylethanolamine <=> S-Adenosyl-L-homocysteine + Phosphatidyl-N-methylethanolamine (R02056, EC 2.1.1.17). Catalysed by phosphatidylethanolamine/phosphatidyl-N-methylethanolamine N-methyltransferase: APA26_16840.
  Phosphatidyl-N-methylethanolamine <=> Phosphatidyl-N-dimethylethanolamine. S-Adenosyl-L-methionine + Phosphatidyl-N-methylethanolamine <=> S-Adenosyl-L-homocysteine + Phosphatidyl-N-dimethylethanolamine (R03424, EC 2.1.1.71). Catalysed by phosphatidylethanolamine/phosphatidyl-N-methylethanolamine N-methyltransferase: APA26_16840.
  Phosphatidyl-N-dimethylethanolamine <=> Phosphatidylcholine. S-Adenosyl-L-methionine + Phosphatidyl-N-dimethylethanolamine <=> S-Adenosyl-L-homocysteine + Phosphatidylcholine (R01320, EC 2.1.1.71). Catalysed by phosphatidylethanolamine/phosphatidyl-N-methylethanolamine N-methyltransferase: APA26_16840.
  ADP <=> ATP. ATP + NDP <=> ADP + Nucleoside triphosphate (R00331, EC 2.7.4.6). Catalysed by nucleoside-diphosphate kinase: APA26_19610.
  L-Glutamate 5-semialdehyde <=> L-Glutamyl 5-phosphate. L-Glutamate 5-semialdehyde + Orthophosphate + NADP+ <=> L-Glutamyl 5-phosphate + NADPH + H+ (R03313, EC 1.2.1.41). Catalysed by glutamate-5-semialdehyde dehydrogenase: APA26_03740.
  N-Acetyl-L-glutamate 5-semialdehyde <=> N-Acetyl-L-glutamate 5-phosphate. N-Acetyl-L-glutamate 5-semialdehyde + Orthophosphate + NADP+ <=> N-Acetyl-L-glutamate 5-phosphate + NADPH + H+ (R03443, EC 1.2.1.38). Catalysed by N-acetyl-gamma-glutamyl-phosphate reductase: APA26_03310.
  L-Ornithine <=> Putrescine. L-Ornithine <=> Putrescine + CO2 (R00670, EC 4.1.1.17). Catalysed by ornithine decarboxylase: APA26_25160.
  S-Adenosylmethioninamine + Putrescine <=> Spermidine. S-Adenosylmethioninamine + Putrescine <=> 5'-Methylthioadenosine + Spermidine (R01920, EC 2.5.1.16). Catalysed by spermidine synthase: APA26_24250.
  sn-Glycerol 3-phosphate <=> Glycerone phosphate. sn-Glycerol 3-phosphate + NAD+ <=> Glycerone phosphate + NADH + H+ (R00842, EC 1.1.1.94). Catalysed by glycerol-3-phosphate dehydrogenase (NAD(P)+): APA26_04490.
  sn-Glycerol 3-phosphate <=> Glycerone phosphate. sn-Glycerol 3-phosphate + NADP+ <=> Glycerone phosphate + NADPH + H+ (R00844, EC 1.1.1.94). Catalysed by glycerol-3-phosphate dehydrogenase (NAD(P)+): APA26_04490.
  sn-Glycerol 3-phosphate <=> Glycerone phosphate. sn-Glycerol 3-phosphate + FAD <=> Glycerone phosphate + FADH2 (R00848, EC 1.1.5.3). Catalysed by glycerol-3-phosphate dehydrogenase: APA26_12570.
  sn-Glycerol 3-phosphate <=> 1-Acyl-sn-glycerol 3-phosphate. Acyl phosphate + sn-Glycerol 3-phosphate <=> 1-Acyl-sn-glycerol 3-phosphate + Orthophosphate (R12241, EC 2.3.1.275). Catalysed by acyl phosphate:glycerol-3-phosphate acyltransferase: APA26_07590.
  D-Ribulose 5-phosphate <=> D-Xylulose 5-phosphate (R01529, EC 5.1.3.1). Catalysed by ribulose-phosphate 3-epimerase: APA26_08750.
  2-Polyprenyl-6-methoxyphenol <=> 2-Polyprenyl-6-methoxy-1,4-benzoquinone. 2-Polyprenyl-6-methoxyphenol + Oxygen <=> 2-Polyprenyl-6-methoxy-1,4-benzoquinone + H2O (R08773, EC 1.14.13.-). Catalysed by 2-octaprenyl-6-methoxyphenol hydroxylase: ubiHF.
  2-Polyprenyl-6-methoxy-1,4-benzoquinone <=> 2-Polyprenyl-3-methyl-6-methoxy-1,4-benzoquinone. 2-Polyprenyl-6-methoxy-1,4-benzoquinone + S-Adenosyl-L-methionine <=> 2-Polyprenyl-3-methyl-6-methoxy-1,4-benzoquinone + S-Adenosyl-L-homocysteine (R08774). Catalysed by demethylmenaquinone methyltransferase / 2-methoxy-6-polyprenyl-1,4-benzoquinol methylase: APA26_12350.
  D-Fructose 1,6-bisphosphate <=> Glycerone phosphate + D-Glyceraldehyde 3-phosphate (R01068, EC 4.1.2.13). Catalysed by fructose-bisphosphate aldolase, class I: APA26_02600.
  D-Glyceraldehyde 3-phosphate <=> Glycerone phosphate (R01015, EC 5.3.1.1). Catalysed by triosephosphate isomerase (TIM): APA26_12250.
  D-Glyceraldehyde 3-phosphate <=> 3-Phospho-D-glyceroyl phosphate. D-Glyceraldehyde 3-phosphate + Orthophosphate + NAD+ <=> 3-Phospho-D-glyceroyl phosphate + NADH + H+ (R01061, EC 1.2.1.12). Catalysed by glyceraldehyde 3-phosphate dehydrogenase (phosphorylating): APA26_00380.
  D-Glyceraldehyde 3-phosphate + D-Fructose 6-phosphate <=> D-Erythrose 4-phosphate + D-Xylulose 5-phosphate. D-Fructose 6-phosphate + D-Glyceraldehyde 3-phosphate <=> D-Erythrose 4-phosphate + D-Xylulose 5-phosphate (R01067, EC 2.2.1.1). Catalysed by transketolase: APA26_00390, APA26_23110.
  D-Glyceraldehyde 3-phosphate + Sedoheptulose 7-phosphate <=> D-Xylulose 5-phosphate + D-Ribose 5-phosphate. Sedoheptulose 7-phosphate + D-Glyceraldehyde 3-phosphate <=> D-Ribose 5-phosphate + D-Xylulose 5-phosphate (R01641, EC 2.2.1.1). Catalysed by transketolase: APA26_00390, APA26_23110.
  D-Ribose 5-phosphate <=> 5-Phospho-alpha-D-ribose 1-diphosphate. ATP + D-Ribose 5-phosphate <=> AMP + 5-Phospho-alpha-D-ribose 1-diphosphate (R01049, EC 2.7.6.1). Catalysed by ribose-phosphate pyrophosphokinase: APA26_04120.
  D-Ribose 5-phosphate <=> D-Ribulose 5-phosphate (R01056, EC 5.3.1.6). Catalysed by ribose 5-phosphate isomerase A: APA26_23160.
  D-Glyceraldehyde 3-phosphate + Sedoheptulose 7-phosphate <=> D-Erythrose 4-phosphate + D-Fructose 6-phosphate. Sedoheptulose 7-phosphate + D-Glyceraldehyde 3-phosphate <=> D-Erythrose 4-phosphate + D-Fructose 6-phosphate (R08575, EC 2.2.1.2). Catalysed by transaldolase / glucose-6-phosphate isomerase: APA26_23120.
  D-Fructose 6-phosphate <=> D-Fructose 1,6-bisphosphate. D-Fructose 1,6-bisphosphate + H2O <=> D-Fructose 6-phosphate + Orthophosphate (R00762, EC 3.1.3.11). Catalysed by fructose-1,6-bisphosphatase II / sedoheptulose-1,7-bisphosphatase: APA26_21350.
  2-Oxoadipate <=> Glutaryl-CoA. 2-Oxoadipate + CoA + NAD+ <=> Glutaryl-CoA + CO2 + NADH + H+ (R01933, EC 1.2.1.-). Catalysed by dihydrolipoyl dehydrogenase: APA26_07680, APA26_12150; 2-oxoglutarate dehydrogenase E2 component (dihydrolipoamide succinyltransferase): APA26_07670.
  Indole <=> L-Tryptophan. L-Serine + Indole <=> L-Tryptophan + H2O (R00674, EC 4.2.1.20). Catalysed by tryptophan synthase alpha chain: APA26_03120; tryptophan synthase beta chain: APA26_03110.
  S-Adenosyl-L-methionine <=> S-Adenosylmethioninamine. S-Adenosyl-L-methionine + H+ <=> S-Adenosylmethioninamine + CO2 (R00178, EC 4.1.1.50). Catalysed by S-adenosylmethionine decarboxylase: APA26_24260.
  Shikimate <=> 3-Dehydroshikimate. Shikimate + PQQ <=> 3-Dehydroshikimate + PQQH2 (R02415, EC 1.1.5.8). Catalysed by quinate dehydrogenase (quinone): APA26_21550.
  Urea <=> Urea-1-carboxylate. ATP + Urea + HCO3- <=> ADP + Orthophosphate + Urea-1-carboxylate (R00774, EC 6.3.4.6). Catalysed by urea/guanidine carboxylase: APA26_13990.
  Urea-1-carboxylate <=> CO2. Urea-1-carboxylate + H2O <=> 2 CO2 + 2 Ammonia (R00005, EC 3.5.1.54). Catalysed by allophanate hydrolase: APA26_14000.
  Prephenate <=> 3-(4-Hydroxyphenyl)pyruvate. Prephenate + NAD+ <=> 3-(4-Hydroxyphenyl)pyruvate + CO2 + NADH + H+ (R01728, EC 1.3.1.12). Catalysed by cyclohexadieny/prephenate dehydrogenase: APA26_02020.
  Isocitrate <=> 2-Oxoglutarate. Isocitrate + NAD+ <=> 2-Oxoglutarate + CO2 + NADH + H+ (R00709, EC 1.1.1.41). Catalysed by isocitrate dehydrogenase (NAD+): APA26_10420.
  Isocitrate <=> Oxalosuccinate. Isocitrate + NADP+ <=> Oxalosuccinate + NADPH + H+ (R01899, EC 1.1.1.42). Catalysed by isocitrate dehydrogenase: APA26_06250.
  Oxalosuccinate <=> 2-Oxoglutarate. Oxalosuccinate <=> 2-Oxoglutarate + CO2 (R00268, EC 1.1.1.42). Catalysed by isocitrate dehydrogenase: APA26_06250.
  (S)-Malate <=> Oxaloacetate. (S)-Malate + Quinone <=> Oxaloacetate + Hydroquinone (R00361, EC 1.1.5.4). Catalysed by malate dehydrogenase (quinone): APA26_11550.
  (S)-Malate <=> Fumarate. (S)-Malate <=> Fumarate + H2O (R01082, EC 4.2.1.2). Catalysed by fumarate hydratase, class I: APA26_24940; fumarate hydratase, class II: APA26_14580.
  D-Glucose 1-phosphate <=> alpha-D-Glucose 6-phosphate (R00959, EC 5.4.2.2). Catalysed by phosphoglucomutase: APA26_15810.
  alpha-D-Glucose 6-phosphate <=> beta-D-Glucose 6-phosphate (R02739, EC 5.3.1.9). Catalysed by transaldolase / glucose-6-phosphate isomerase: APA26_23120.
  beta-D-Glucose 6-phosphate <=> D-Glucono-1,5-lactone 6-phosphate. beta-D-Glucose 6-phosphate + NADP+ <=> D-Glucono-1,5-lactone 6-phosphate + NADPH + H+ (R02736, EC 1.1.1.363, 1.1.1.49). Catalysed by glucose-6-phosphate 1-dehydrogenase: APA26_18870.
  D-Glucono-1,5-lactone 6-phosphate <=> 6-Phospho-D-gluconate. D-Glucono-1,5-lactone 6-phosphate + H2O <=> 6-Phospho-D-gluconate (R02035, EC 3.1.1.31). Catalysed by 6-phosphogluconolactonase: APA26_23150; 6-phosphogluconolactonase: APA26_11250.
  6-Phospho-D-gluconate <=> D-Ribulose 5-phosphate. 6-Phospho-D-gluconate + NADP+ <=> D-Ribulose 5-phosphate + CO2 + NADPH + H+ (R01528, EC 1.1.1.44). Catalysed by 6-phosphogluconate dehydrogenase: APA26_23130.
  6-Phospho-D-gluconate <=> D-Ribulose 5-phosphate. 6-Phospho-D-gluconate + NAD+ <=> D-Ribulose 5-phosphate + CO2 + NADH + H+ (R10221, EC 1.1.1.343). Catalysed by 6-phosphogluconate dehydrogenase: APA26_23130.
  beta-D-Glucose 6-phosphate <=> D-Glucono-1,5-lactone 6-phosphate. beta-D-Glucose 6-phosphate + NAD+ <=> D-Glucono-1,5-lactone 6-phosphate + NADH + H+ (R10907, EC 1.1.1.363). Catalysed by glucose-6-phosphate 1-dehydrogenase: APA26_18870.
  alpha-D-Glucose 6-phosphate <=> beta-D-Fructose 6-phosphate (R02740, EC 5.3.1.9). Catalysed by transaldolase / glucose-6-phosphate isomerase: APA26_23120.
  alpha-D-Glucose 6-phosphate <=> D-Fructose 6-phosphate (R13199, EC 5.3.1.9). Catalysed by transaldolase / glucose-6-phosphate isomerase: APA26_23120.
  D-Glucose 1-phosphate <=> D-Glucose 6-phosphate (R08639, EC 5.4.2.2). Catalysed by phosphoglucomutase: APA26_15810.
  D-Glucono-1,5-lactone <=> D-Gluconic acid. D-Glucono-1,5-lactone + H2O <=> D-Gluconic acid (R01519, EC 3.1.1.17). Catalysed by gluconolactonase: APA26_06170.
  D-Gluconic acid <=> 6-Phospho-D-gluconate. ATP + D-Gluconic acid <=> ADP + 6-Phospho-D-gluconate (R01737, EC 2.7.1.12). Catalysed by gluconokinase: APA26_23170.
  D-Glucose <=> D-Glucono-1,5-lactone. D-Glucose + Ubiquinone <=> D-Glucono-1,5-lactone + Ubiquinol (R06620, EC 1.1.5.2). Catalysed by quinoprotein glucose dehydrogenase: APA26_06330, APA26_14620.
  D-Glucose 6-phosphate <=> D-Fructose 6-phosphate (R00771, EC 5.3.1.9). Catalysed by transaldolase / glucose-6-phosphate isomerase: APA26_23120.
  1D-myo-Inositol 3-phosphate <=> myo-Inositol. 1D-myo-Inositol 3-phosphate + H2O <=> myo-Inositol + Orthophosphate (R01187, EC 3.1.3.25). Catalysed by myo-inositol-1(or 4)-monophosphatase: APA26_11700, APA26_17820.
  alpha,alpha-Trehalose <=> D-Glucose. alpha,alpha-Trehalose + H2O <=> 2 D-Glucose (R00010, EC 3.2.1.28). Catalysed by alpha,alpha-trehalase: APA26_12690.
  L-Homoserine <=> O-Succinyl-L-homoserine. Succinyl-CoA + L-Homoserine <=> CoA + O-Succinyl-L-homoserine (R01777, EC 2.3.1.46). Catalysed by homoserine O-acetyltransferase/O-succinyltransferase: APA26_06370.
  Succinate <=> Fumarate. Quinone + Succinate <=> Hydroquinone + Fumarate (R02164, EC 1.3.5.1). Catalysed by succinate dehydrogenase flavoprotein subunit: APA26_00330; succinate dehydrogenase iron-sulfur subunit: APA26_00340.
  Succinate <=> Succinyl-CoA. Succinyl-CoA + Acetate <=> Acetyl-CoA + Succinate (R10343, EC 2.8.3.18). Catalysed by succinyl-CoA:acetate CoA-transferase: APA26_10710.
  L-Threonine <=> Glycine. L-Threonine <=> Glycine + Acetaldehyde (R00751, EC 4.1.2.48). Catalysed by threonine aldolase: APA26_03700.
  L-Threonine <=> 2-Oxobutanoate. L-Threonine <=> 2-Oxobutanoate + Ammonia (R00996, EC 4.3.1.19). Catalysed by threonine dehydratase: APA26_09850.
  Fe-coproporphyrin III <=> Coproporphyrin III. Fe-coproporphyrin III + 2 H+ <=> Coproporphyrin III + Fe2+ (R11329, EC 4.99.1.9). Catalysed by protoporphyrin/coproporphyrin ferrochelatase: APA26_25420.
  Aminofructose 6-phosphate <=> Iminoerythrose 4-phosphate. Aminofructose 6-phosphate + D-Ribose 5-phosphate <=> Iminoerythrose 4-phosphate + Sedoheptulose 7-phosphate (R06590, EC 2.2.1.1). Catalysed by transketolase: APA26_00390, APA26_23110.
  AMP <=> ADP. ATP + AMP <=> 2 ADP (R00127, EC 2.7.4.3). Catalysed by adenylate kinase: APA26_09520.
  IMP <=> 1-(5'-Phosphoribosyl)-5-formamido-4-imidazolecarboxamide. IMP + H2O <=> 1-(5'-Phosphoribosyl)-5-formamido-4-imidazolecarboxamide (R01127, EC 3.5.4.10). Catalysed by phosphoribosylaminoimidazolecarboxamide formyltransferase / IMP cyclohydrolase: APA26_02950.
  IMP <=> Xanthosine 5'-phosphate. IMP + NAD+ + H2O <=> Xanthosine 5'-phosphate + NADH + H+ (R01130, EC 1.1.1.205). Catalysed by IMP dehydrogenase: APA26_15080.
  Xanthosine 5'-phosphate <=> Xanthine. Xanthosine 5'-phosphate + Diphosphate <=> Xanthine + 5-Phospho-alpha-D-ribose 1-diphosphate (R02142, EC 2.4.2.22). Catalysed by xanthine phosphoribosyltransferase: APA26_17640.
  L-Asparagine <=> L-Aspartate. L-Asparagine + H2O <=> L-Aspartate + Ammonia (R00485, EC 3.5.1.1). Catalysed by L-asparaginase: APA26_15480.
  Sulfate <=> Adenylyl sulfate. ATP + Sulfate <=> Diphosphate + Adenylyl sulfate (R00529, EC 2.7.7.4). Catalysed by bifunctional enzyme CysN/CysC: APA26_11630; sulfate adenylyltransferase subunit 2: APA26_11620.
  L-Asparagine <=> L-Aspartate. ATP + L-Aspartate + L-Glutamine + H2O <=> AMP + Diphosphate + L-Asparagine + L-Glutamate (R00578, EC 6.3.5.4). Catalysed by asparagine synthase (glutamine-hydrolysing): APA26_17360.
  N-Acetylornithine <=> L-Ornithine. N-Acetylornithine + H2O <=> Acetate + L-Ornithine (R00669, EC 3.5.1.16). Catalysed by acetylornithine deacetylase: argE (APA26_41960).
  Ethanol <=> Acetaldehyde. Ethanol + NADP+ <=> Acetaldehyde + NADPH + H+ (R00746, EC 1.1.1.2). Catalysed by alcohol dehydrogenase (NADP+): APA26_15620.
  Ethanol <=> Acetaldehyde. Ethanol + NAD+ <=> Acetaldehyde + NADH + H+ (R00754, EC 1.1.1.1). Catalysed by S-(hydroxymethyl)glutathione dehydrogenase / alcohol dehydrogenase: APA26_12700; alcohol dehydrogenase, propanol-preferring: APA26_00250, APA26_08590.
  5-Phosphoribosylamine <=> 5-Phospho-alpha-D-ribose 1-diphosphate. 5-Phosphoribosylamine + Diphosphate + L-Glutamate <=> L-Glutamine + 5-Phospho-alpha-D-ribose 1-diphosphate + H2O (R01072, EC 2.4.2.14). Catalysed by amidophosphoribosyltransferase: APA26_24520.
  L-Leucine <=> 4-Methyl-2-oxopentanoate. L-Leucine + 2-Oxoglutarate <=> 4-Methyl-2-oxopentanoate + L-Glutamate (R01090, EC 2.6.1.42). Catalysed by branched-chain amino acid aminotransferase: APA26_19460, APA26_21420.
  Apo-[acyl-carrier protein] <=> Acyl-carrier protein. CoA + Apo-[acyl-carrier protein] <=> Adenosine 3',5'-bisphosphate + Acyl-carrier protein (R01625, EC 2.7.8.7). Catalysed by holo-[acyl-carrier protein] synthase: APA26_06460.
  N-Acetylornithine <=> N-Acetyl-L-glutamate 5-semialdehyde. N-Acetylornithine + 2-Oxoglutarate <=> N-Acetyl-L-glutamate 5-semialdehyde + L-Glutamate (R02283, EC 2.6.1.11). Catalysed by acetylornithine/N-succinyldiaminopimelate aminotransferase: APA26_07300.
  5-Phosphoribosylamine <=> 5'-Phosphoribosylglycinamide. ATP + 5-Phosphoribosylamine + Glycine <=> ADP + Orthophosphate + 5'-Phosphoribosylglycinamide (R04144, EC 6.3.4.13). Catalysed by phosphoribosylamine---glycine ligase: APA26_00190.
  5'-Phosphoribosylglycinamide <=> 5'-Phosphoribosyl-N-formylglycinamide. 10-Formyltetrahydrofolate + 5'-Phosphoribosylglycinamide <=> Tetrahydrofolate + 5'-Phosphoribosyl-N-formylglycinamide (R04325, EC 2.1.2.2). Catalysed by phosphoribosylglycinamide formyltransferase 1: APA26_08770.
  5'-Phosphoribosyl-N-formylglycinamide <=> 2-(Formamido)-N1-(5'-phosphoribosyl)acetamidine. ATP + 5'-Phosphoribosyl-N-formylglycinamide + L-Glutamine + H2O <=> ADP + Orthophosphate + 2-(Formamido)-N1-(5'-phosphoribosyl)acetamidine + L-Glutamate (R04463, EC 6.3.5.3). Catalysed by phosphoribosylformylglycinamidine synthase subunit PurS: purS (APA26_12050); phosphoribosylformylglycinamidine synthase subunit PurQ / glutaminase: APA26_12030; phosphoribosylformylglycinamidine synthase subunit PurL: APA26_12020.
  2-(Formamido)-N1-(5'-phosphoribosyl)acetamidine <=> Aminoimidazole ribotide. ATP + 2-(Formamido)-N1-(5'-phosphoribosyl)acetamidine <=> ADP + Orthophosphate + Aminoimidazole ribotide (R04208, EC 6.3.3.1). Catalysed by phosphoribosylformylglycinamidine cyclo-ligase: APA26_08780.
  Aminoimidazole ribotide <=> 5-Carboxyamino-1-(5-phospho-D-ribosyl)imidazole. ATP + Aminoimidazole ribotide + HCO3- <=> ADP + Orthophosphate + 5-Carboxyamino-1-(5-phospho-D-ribosyl)imidazole (R07404, EC 6.3.4.18). Catalysed by 5-(carboxyamino)imidazole ribonucleotide synthase: APA26_10480.
  5-Carboxyamino-1-(5-phospho-D-ribosyl)imidazole <=> 1-(5-Phospho-D-ribosyl)-5-amino-4-imidazolecarboxylate (R07405, EC 5.4.99.18). Catalysed by 5-(carboxyamino)imidazole ribonucleotide mutase: APA26_10490.
  1-(5-Phospho-D-ribosyl)-5-amino-4-imidazolecarboxylate <=> 1-(5'-Phosphoribosyl)-5-amino-4-(N-succinocarboxamide)-imidazole. ATP + 1-(5-Phospho-D-ribosyl)-5-amino-4-imidazolecarboxylate + L-Aspartate <=> ADP + Orthophosphate + 1-(5'-Phosphoribosyl)-5-amino-4-(N-succinocarboxamide)-imidazole (R04591, EC 6.3.2.6). Catalysed by phosphoribosylaminoimidazole-succinocarboxamide synthase: APA26_12060.
  1-(5'-Phosphoribosyl)-5-amino-4-(N-succinocarboxamide)-imidazole <=> 1-(5'-Phosphoribosyl)-5-amino-4-imidazolecarboxamide. 1-(5'-Phosphoribosyl)-5-amino-4-(N-succinocarboxamide)-imidazole <=> Fumarate + 1-(5'-Phosphoribosyl)-5-amino-4-imidazolecarboxamide (R04559, EC 4.3.2.2). Catalysed by adenylosuccinate lyase: APA26_12070.
  1-(5'-Phosphoribosyl)-5-amino-4-imidazolecarboxamide <=> 1-(5'-Phosphoribosyl)-5-formamido-4-imidazolecarboxamide. 10-Formyltetrahydrofolate + 1-(5'-Phosphoribosyl)-5-amino-4-imidazolecarboxamide <=> Tetrahydrofolate + 1-(5'-Phosphoribosyl)-5-formamido-4-imidazolecarboxamide (R04560, EC 2.1.2.3). Catalysed by phosphoribosylaminoimidazolecarboxamide formyltransferase / IMP cyclohydrolase: APA26_02950.
  2-Octaprenyl-6-methoxy-1,4-benzoquinone <=> 2-Octaprenyl-3-methyl-6-methoxy-1,4-benzoquinone. 2-Octaprenyl-6-methoxy-1,4-benzoquinone + S-Adenosyl-L-methionine <=> 2-Octaprenyl-3-methyl-6-methoxy-1,4-benzoquinone + S-Adenosyl-L-homocysteine (R04990). Catalysed by demethylmenaquinone methyltransferase / 2-methoxy-6-polyprenyl-1,4-benzoquinol methylase: APA26_12350.
  Ethanol <=> Acetaldehyde. Ethanol + 2 Ferricytochrome c <=> 2 Ferrocytochrome c + Acetaldehyde + 2 H+ (R05198, EC 1.1.2.8). Catalysed by alcohol dehydrogenase (cytochrome c): APA26_22100.
  2-Octaprenyl-3-methyl-5-hydroxy-6-methoxy-1,4-benzoquinone <=> Ubiquinone-8. 2-Octaprenyl-3-methyl-5-hydroxy-6-methoxy-1,4-benzoquinone + S-Adenosyl-L-methionine <=> Ubiquinone-8 + S-Adenosyl-L-homocysteine (R05614, EC 2.1.1.64). Catalysed by 2-polyprenyl-6-hydroxyphenyl methylase / 3-demethylubiquinone-9 3-methyltransferase: APA26_11260.
  Diplopterol <=> Squalene. Squalene + H2O <=> Diplopterol (R07323, EC 4.2.1.129). Catalysed by squalene-hopene/tetraprenyl-beta-curcumene cyclase: APA26_01950, APA26_13100.
  Ethanol <=> Acetaldehyde. Ethanol + Ubiquinone <=> Acetaldehyde + Ubiquinol (R09479, EC 1.1.5.5). Catalysed by alcohol dehydrogenase (quinone), dehydrogenase subunit: APA26_00870; alcohol dehydrogenase (quinone), cytochrome c subunit: APA26_00860.
  UDP-glucose <=> D-Glucose 1-phosphate. UTP + D-Glucose 1-phosphate <=> Diphosphate + UDP-glucose (R00289, EC 2.7.7.9). Catalysed by UTP--glucose-1-phosphate uridylyltransferase: APA26_11170.
  D-Fructose <=> D-Fructose 6-phosphate. ATP + D-Fructose <=> ADP + D-Fructose 6-phosphate (R00760, EC 2.7.1.4). Catalysed by fructokinase: APA26_14900.
  UDP-glucose <=> alpha,alpha'-Trehalose 6-phosphate. UDP-glucose + alpha-D-Glucose 6-phosphate <=> UDP + alpha,alpha'-Trehalose 6-phosphate (R02737, EC 2.4.1.15). Catalysed by trehalose 6-phosphate synthase: APA26_02340.
  alpha,alpha'-Trehalose 6-phosphate <=> alpha,alpha-Trehalose. alpha,alpha'-Trehalose 6-phosphate + H2O <=> alpha,alpha-Trehalose + Orthophosphate (R02778, EC 3.1.3.12). Catalysed by trehalose 6-phosphate phosphatase: APA26_02330.
  Prephytoene diphosphate <=> all-trans-Phytoene + Diphosphate (R07270, EC 2.5.1.32). Catalysed by 15-cis-phytoene synthase: APA26_17430.
  Enzyme N6-(dihydrolipoyl)lysine + NAD+ <=> Enzyme N6-(lipoyl)lysine + NADH + H+ (R07618, EC 1.8.1.4). Catalysed by dihydrolipoyl dehydrogenase: APA26_07680, APA26_12150.

[Other genes on the map]
  APA26_19100: pyruvate phosphate dikinase [K01006; EC 2.7.9.1]
  APA26_23490: pyruvate decarboxylase [K01568; EC 4.1.1.1]
  plsX (APA26_17010): fatty acid/phospholipid synthesis protein PlsX [K03621; EC 2.3.1.274]

[Modules complete in this genome]
  Valine/isoleucine biosynthesis, pyruvate => valine / 2-oxobutanoate => isoleucine (M00019)
  Cysteine biosynthesis, serine => cysteine (M00021)
  Shikimate pathway, phosphoenolpyruvate + erythrose-4P => chorismate (M00022)
  Tryptophan biosynthesis, chorismate => tryptophan (M00023)
  Histidine biosynthesis, PRPP => histidine (M00026)
  Threonine biosynthesis, aspartate => homoserine => threonine (M00018)
  Leucine biosynthesis, 2-oxoisovalerate => 2-oxoisocaproate (M00432)
  dTDP-L-Rha biosynthesis, Glc-1P => dTDP-L-Rha (M00793)

[Related pathways]
  Glycolysis / Gluconeogenesis; Citrate cycle (TCA cycle); Pentose phosphate pathway; Ascorbate and aldarate metabolism; Ubiquinone and other terpenoid-quinone biosynthesis; Arginine biosynthesis; Purine metabolism; Alanine, aspartate and glutamate metabolism; Glycine, serine and threonine metabolism; Monobactam biosynthesis; Cysteine and methionine metabolism; Valine, leucine and isoleucine degradation; Valine, leucine and isoleucine biosynthesis; Lysine biosynthesis; Carbapenem biosynthesis; Histidine metabolism; Tryptophan metabolism; Phenylalanine, tyrosine and tryptophan biosynthesis; Novobiocin biosynthesis; Cyanoamino acid metabolism; Starch and sucrose metabolism; Streptomycin biosynthesis; Polyketide sugar unit biosynthesis; Acarbose and validamycin biosynthesis; Glycerophospholipid metabolism; Glyoxylate and dicarboxylate metabolism; Butanoate metabolism; Riboflavin metabolism; Pantothenate and CoA biosynthesis; Porphyrin metabolism; Terpenoid backbone biosynthesis; Carotenoid biosynthesis; Sesquiterpenoid and triterpenoid biosynthesis; Biosynthesis of various plant secondary metabolites
